iJN678 (SBRG/bigg_models_data): Sulfolipid Biosynthesis
Organism: Synechocystis sp. PCC 6803
10 reactions and 2 genes.

1. UDP-6-sulfo-6-deoxyglucose sulfohydrolase (SQD1), EC 3.13.1.1
   H+ + UDPglucose + Sulfite => H2O + UDP-6-sulfoquinovose  (cytosplasm)
   Genes: slr1020

2. sulfoquinovosyltransferase  (n-C16_0) (SQD2_160), EC 2.4.1.-
   H2O + 1,2-Diacyl-sn-glycerol (dihexadecanoyl, n-C16_0) + UDP-6-sulfoquinovose => H+ + UDP + Sulfoquinovosyldiacylglycerol (n-C16_0)  (cytosplasm)
   Genes: slr0384

3. sulfoquinovosyltransferase  (n-C16_1) (SQD2_161), EC 2.4.1.-
   H2O + 1,2-Diacyl-sn-glycerol (dihexadec-9-enoyl, n-C16_1) + UDP-6-sulfoquinovose => H+ + UDP + Sulfoquinovosyldiacylglycerol (n-C16_1)  (cytosplasm)
   Genes: slr0384

4. sulfoquinovosyltransferase  (n-C18_3) (SQD2_183_6_9_12), EC 2.4.1.-
   H2O + 1,2-Diacyl-sn-glycerol (dioctadec-6-9-12-trienoyl, n-C18_3) + UDP-6-sulfoquinovose => H+ + UDP + Sulfoquinovosyldiacylglycerol (n-C18_3)  (cytosplasm)
   Genes: slr0384

5. sulfoquinovosyltransferase  (n-C18_0) (SQD2_180), EC 2.4.1.-
   H2O + 1,2-Diacyl-sn-glycerol (dioctadecanoyl, n-C18_0) + UDP-6-sulfoquinovose => H+ + UDP + Sulfoquinovosyldiacylglycerol (n-C18_0)  (cytosplasm)
   Genes: slr0384

6. sulfoquinovosyltransferase  (n-C18_1) (SQD2_181), EC 2.4.1.-
   H2O + 1,2-Diacyl-sn-glycerol (dioctadec-11-enoyl, n-C18_1) + UDP-6-sulfoquinovose => H+ + UDP + Sulfoquinovosyldiacylglycerol (n-C18_1)  (cytosplasm)
   Genes: slr0384

7. sulfoquinovosyltransferase  (n-C18_1) (SQD2_181_9), EC 2.4.1.-
   H2O + 1,2-Diacyl-sn-glycerol (dioctadec-9-enoyl, n-C18_1) + UDP-6-sulfoquinovose => H+ + UDP + Sulfoquinovosyldiacylglycerol (n-C18_1)  (cytosplasm)
   Genes: slr0384

8. sulfoquinovosyltransferase  (n-C18_2) (SQD2_182_9_12), EC 2.4.1.-
   H2O + 1,2-Diacyl-sn-glycerol (dioctadec-9-12-dienoyl, n-C18_2) + UDP-6-sulfoquinovose => H+ + UDP + Sulfoquinovosyldiacylglycerol (n-C18_2)  (cytosplasm)
   Genes: slr0384

9. sulfoquinovosyltransferase  (n-C18_3) (SQD2_183_9_12_15), EC 2.4.1.-
   H2O + 1,2-Diacyl-sn-glycerol (dioctadec-9-12-15-trienoyl, n-C18_3) + UDP-6-sulfoquinovose => H+ + UDP + Sulfoquinovosyldiacylglycerol (n-C18_3)  (cytosplasm)
   Genes: slr0384

10. sulfoquinovosyltransferase  (n-C18_4) (SQD2_184_6_9_12_15), EC 2.4.1.-
   H2O + 1,2-Diacyl-sn-glycerol (dioctadec-6-9-12-15-tetraenoyl, n-C18_4) + UDP-6-sulfoquinovose => H+ + UDP + Sulfoquinovosyldiacylglycerol (n-C18_4)  (cytosplasm)
   Genes: slr0384

Genes: slr1020, slr0384